peptidoglycan recycling II in an organism or community that the file does not name
Subsystem of akk_GCF_018847155.1 (Zhangjyfree/fast-mic-manuscript), a genome-scale metabolic model of an organism or community that the file does not name. It holds 8 reactions and 8 genes.

- H2O + Chitobiose → 2 N-Acetyl-D-glucosamine in the cytosol. chitobiose N-acetylglucosaminohydrolase (EC 3.2.1.52), encoded by NZ_CP072024_1_1421 or NZ_CP072024_1_1850 or NZ_CP072024_1_2195 or NZ_CP072024_1_2196 or NZ_CP072024_1_2324 or NZ_CP072024_1_2335 or NZ_CP072024_1_695 or NZ_CP072024_1_863. KEGG R00022, R06141; MetaNetX MNXR95628.
- H2O + GA2 → LacCer + N-Acetyl-D-chondrosamine in the cytosol. beta-D-Galactosyl-1,4-beta-D-glucosylceramide N-acetylhexosaminohydrolase (EC 3.2.1.52), encoded by NZ_CP072024_1_1421 or NZ_CP072024_1_1850 or NZ_CP072024_1_2195 or NZ_CP072024_1_2196 or NZ_CP072024_1_2324 or NZ_CP072024_1_2335 or NZ_CP072024_1_695 or NZ_CP072024_1_863. KEGG R03492, R06001; MetaNetX MNXR108207.
- H2O + Globoside → N-Acetyl-D-chondrosamine + Trihexosylceramide in the cytosol. Trihexosylceramide N-acetylhexosaminohydrolase (EC 3.2.1.52), encoded by NZ_CP072024_1_1421 or NZ_CP072024_1_1850 or NZ_CP072024_1_2195 or NZ_CP072024_1_2196 or NZ_CP072024_1_2324 or NZ_CP072024_1_2335 or NZ_CP072024_1_695 or NZ_CP072024_1_863. KEGG R04184, R05963; MetaNetX MNXR108717.
- H2O + GM2 → N-Acetyl-D-chondrosamine + GM3 in the cytosol. N-Acetyl-D-galactosaminyl-(N-acetylneuraminyl)-D-galactosyl-D- glucosylceramide N-acetylhexosaminohydrolase (EC 3.2.1.52), encoded by NZ_CP072024_1_1421 or NZ_CP072024_1_1850 or NZ_CP072024_1_2195 or NZ_CP072024_1_2196 or NZ_CP072024_1_2324 or NZ_CP072024_1_2335 or NZ_CP072024_1_695 or NZ_CP072024_1_863. KEGG R04586, R06004; MetaNetX MNXR108983.
- H2O + Chitobiose → 2 N-Acetyl-beta-D-glucosamine in the cytosol. chitobiose N-acetylglucosaminohydrolase (EC 3.2.1.52), encoded by NZ_CP072024_1_1421 or NZ_CP072024_1_1850 or NZ_CP072024_1_2195 or NZ_CP072024_1_2196 or NZ_CP072024_1_2324 or NZ_CP072024_1_2335 or NZ_CP072024_1_695 or NZ_CP072024_1_863.
- H2O + GA2 → LacCer + N-Acetyl-beta-D-galactosamine in the cytosol. beta-D-Galactosyl-1,4-beta-D-glucosylceramide N-acetylhexosaminohydrolase (EC 3.2.1.52), encoded by NZ_CP072024_1_1421 or NZ_CP072024_1_1850 or NZ_CP072024_1_2195 or NZ_CP072024_1_2196 or NZ_CP072024_1_2324 or NZ_CP072024_1_2335 or NZ_CP072024_1_695 or NZ_CP072024_1_863.
- H2O + Globoside → Trihexosylceramide + N-Acetyl-beta-D-galactosamine in the cytosol. Trihexosylceramide N-acetylhexosaminohydrolase (EC 3.2.1.52), encoded by NZ_CP072024_1_1421 or NZ_CP072024_1_1850 or NZ_CP072024_1_2195 or NZ_CP072024_1_2196 or NZ_CP072024_1_2324 or NZ_CP072024_1_2335 or NZ_CP072024_1_695 or NZ_CP072024_1_863.
- H2O + GM2 → GM3 + N-Acetyl-beta-D-galactosamine in the cytosol. N-Acetyl-D-galactosaminyl-(N-acetylneuraminyl)-D-galactosyl-D- glucosylceramide N-acetylhexosaminohydrolase (EC 3.2.1.52), encoded by NZ_CP072024_1_1421 or NZ_CP072024_1_1850 or NZ_CP072024_1_2195 or NZ_CP072024_1_2196 or NZ_CP072024_1_2324 or NZ_CP072024_1_2335 or NZ_CP072024_1_695 or NZ_CP072024_1_863.